Path2Models BMID000000141325: Valine, leucine and isoleucine biosynthesis
Organism: Neosartorya fumigata (strain ATCC MYA-4609 / Af293 / CBS 101355 / FGSC A1100)
22 reactions and 17 genes.
The model assigns no subsystems; reactions are grouped by the KEGG pathway of their KEGG reaction, so a group may be only a fragment of its pathway. Arrows are two-way because the pipeline did not curate directions.

reaction | equation | compartment | EC | gene rule | PMID
2-Acetolactate methylmutase | 3-hydroxy-3-methyl-2-oxobutanoate <=> 2-acetyllactate | intracellular | 1.1.1.86, 5.4.99.3 | AFUA_3G14490 | -
pyruvate:pyruvate acetaldehydetransferase (decarboxylating) | H(+) + 2 pyruvate <=> CO(2) + 2-acetyllactate | intracellular | 2.2.1.6, 4.1.3.18 | AFUA_3G10310 or AFUA_4G07210 | -
(2R,3S)-3-methylmalate:NAD+ oxidoreductase | NADH(2-) + CO(2) + 2-oxobutanoate <=> D-erythro-3-methylmalate(2-) + NAD(+) | intracellular | 1.1.1.85, 1.1.1.n5 | leu2A or AFUA_6G13590 | -
3-Isopropylmalate:NAD+ oxidoreductase | H(+) + NADH(2-) + (2S)-2-isopropyl-3-oxosuccinate(2-) <=> NAD(+) + (2R,3S)-3-isopropylmalate(2-) | intracellular | 1.1.1.85 | leu2A or AFUA_6G13590 | -
3-Isopropylmalate hydro-lyase | (2R,3S)-3-isopropylmalate(2-) <=> 2-isopropylmaleate(2-) + H2O | intracellular | 4.2.1.33 | luA | -
2-Isopropylmalate hydro-lyase | (2S)-2-isopropylmalate(2-) <=> 2-isopropylmaleate(2-) + H2O | intracellular | 4.2.1.33 | luA | -
L-leucine:NAD+ oxidoreductase (deaminating) | H(+) + NADH(2-) + NH4(+) + 4-methyl-2-oxopentanoate <=> L-leucine zwitterion + H2O + NAD(+) | intracellular | 1.4.1.9 | AFUA_1G01680 or AFUA_2G10420 or AFUA_4G06160 | -
L-Leucine:2-oxoglutarate aminotransferase | 4-methyl-2-oxopentanoate + L-glutamate <=> L-leucine zwitterion + 2-oxoglutarate | intracellular | 2.6.1.42, 2.6.1.6, 2.6.1.67 | AFUA_1G01680 or AFUA_2G10420 or AFUA_4G06160 | -
L-Valine:2-oxoglutarate aminotransferase | 3-methyl-2-oxobutanoate + L-glutamate <=> L-valine zwitterion + 2-oxoglutarate | intracellular | 2.6.1.42, 2.6.1.6 | AFUA_1G01680 or AFUA_2G10420 or AFUA_4G06160 | -
L-Isoleucine:2-oxoglutarate aminotransferase | 2-oxoglutarate + L-isoleucine zwitterion <=> (S)-3-methyl-2-oxovalerate + L-glutamate | intracellular | 2.6.1.42, 2.6.1.67 | AFUA_1G01680 or AFUA_2G10420 or AFUA_4G06160 | -
(R)-2,3-Dihydroxy-3-methylpentanoate hydro-lyase | H2O + (S)-3-methyl-2-oxovalerate <=> (2R,3R)-2,3-dihydroxy-3-methylpentanoate | intracellular | 4.2.1.9 | ilv3B or ilv3C or ilv3D | -
(R)-2,3-Dihydroxy-3-methylpentanoate:NADP+ oxidoreductase (isomerizing) | H(+) + (R)-3-hydroxy-3-methyl-2-oxopentanoate + NADPH <=> (2R,3R)-2,3-dihydroxy-3-methylpentanoate + NADP(+) | intracellular | 1.1.1.86 | AFUA_3G14490 | -
(R)-2,3-Dihydroxy-3-methylbutanoate:NADP+ oxidoreductase (isomerizing) | H(+) + 3-hydroxy-3-methyl-2-oxobutanoate + NADPH <=> NADP(+) + 2,3-dihydroxy-3-methylbutanoate | intracellular | 1.1.1.86 | AFUA_3G14490 | -
2,3-Dihydroxy-3-methylbutanoate hydro-lyase | 2,3-dihydroxy-3-methylbutanoate <=> H2O + 3-methyl-2-oxobutanoate | intracellular | 4.2.1.9 | ilv3B or ilv3C or ilv3D | -
acetyl-CoA:3-methyl-2-oxobutanoate C-acetyltransferase (thioester-hydrolysing, carboxymethyl-forming) | H2O + acetyl-CoA(4-) + 3-methyl-2-oxobutanoate <=> H(+) + CoA + (2S)-2-isopropylmalate(2-) | intracellular | 2.3.3.13, 4.1.3.12 | AFUA_1G15000 | -
L-Valine:pyruvate aminotransferase | 3-methyl-2-oxobutanoate + L-alanine zwitterion <=> L-valine zwitterion + pyruvate | intracellular | 2.6.1.66 | AFUA_1G01680 or AFUA_2G10420 or AFUA_4G06160 | -
pyruvate:2-oxobutanoate acetaldehydetransferase (decarboxylating) | H(+) + 2-oxobutanoate + pyruvate <=> (S)-2-hydroxy-2-ethyl-3-oxobutanoate + CO(2) | intracellular | 2.2.1.6, 4.1.3.18 | AFUA_3G10310 or AFUA_4G07210 | -
(S)-2-Aceto-2-hydroxybutanoate:NADP+ oxidoreductase (isomerizing) | (S)-2-hydroxy-2-ethyl-3-oxobutanoate <=> (R)-3-hydroxy-3-methyl-2-oxopentanoate | intracellular | 1.1.1.86, 5.4.99.3 | AFUA_3G14490 | -
R01652 | H(+) + (2S)-2-isopropyl-3-oxosuccinate(2-) <=> CO(2) + 4-methyl-2-oxopentanoate | intracellular | 1.1.1.85 | leu2A or AFUA_6G13590 | -
L-Valine:NAD+ oxidoreductase(deaminating) | H(+) + NADH(2-) + NH4(+) + 3-methyl-2-oxobutanoate <=> L-valine zwitterion + H2O + NAD(+) | intracellular | 1.4.1.23, 1.4.1.9 | AFUA_1G01680 or AFUA_2G10420 or AFUA_4G06160 | -
L-Isoleucine:NAD+ oxidoreductase(deaminating) | H2O + L-isoleucine zwitterion + NAD(+) <=> H(+) + NADH(2-) + NH4(+) + (S)-3-methyl-2-oxovalerate | intracellular | 1.4.1.9 | AFUA_1G01680 or AFUA_2G10420 or AFUA_4G06160 | -
L-threonine ammonia-lyase (2-oxobutanoate-forming) | NH4(+) + 2-oxobutanoate <=> L-threonine zwitterion | intracellular | 4.3.1.19 | AFUA_1G06150 or AFUA_3G14470 or AFUA_4G07810 or AFUA_4G08140 | -